One subsystem of EMBL GEMs Nostoc azollae 0708, a genome-scale metabolic model of Nostoc azollae 0708: 10 reactions and 9 genes.
The model file names no subsystems; reactions are grouped by the subsystem or pathway that their identifiers have in BiGG, VMH, KEGG or MetaCyc, so a group may be only a fragment of its pathway.

1. Phosphoribosylpyrophosphate synthetase, EC 2.7.6.1
   ATP + Alpha-D-Ribose 5-phosphate <=> AMP + H+ + 5-Phospho-alpha-D-ribose 1-diphosphate  (cytosol)
   Genes: WP_013192713.1

2. ATP phosphoribosyltransferase, EC 2.4.2.17
   ATP + 5-Phospho-alpha-D-ribose 1-diphosphate => Diphosphate + 1-(5-Phosphoribosyl)-ATP  (cytosol)
   Genes: WP_013191390.1

3. Phosphoribosyl-ATP pyrophosphatase, EC 3.6.1.31
   H2O + 1-(5-Phosphoribosyl)-ATP => H+ + Diphosphate + 1-(5-Phosphoribosyl)-AMP  (cytosol)
   Genes: WP_013191568.1

4. Phosphoribosyl-AMP cyclohydrolase, EC 3.5.4.19
   H2O + 1-(5-Phosphoribosyl)-AMP => 1-(5-Phosphoribosyl)-5-[(5-phosphoribosylamino)methylideneamino]imidazole-4-carboxamide  (cytosol)
   Genes: WP_013191568.1

5. 1-(5-phosphoribosyl)-5-[(5-phosphoribosylamino)methylideneamino)imidazole-4-carboxamide isomerase, EC 5.3.1.16
   1-(5-Phosphoribosyl)-5-[(5-phosphoribosylamino)methylideneamino]imidazole-4-carboxamide <=> 5-[(5-phospho-1-deoxyribulos-1-ylamino)methylideneamino]-1-(5-phosphoribosyl)imidazole-4-carboxamide  (cytosol)
   Genes: WP_013191625.1

6. Imidazole-glycerol-3-phosphate synthase, EC 4.1.3.-
   L-Glutamine + 5-[(5-phospho-1-deoxyribulos-1-ylamino)methylideneamino]-1-(5-phosphoribosyl)imidazole-4-carboxamide => 5-Amino-1-(5-Phospho-D-ribosyl)imidazole-4-carboxamide + D-erythro-1-(Imidazol-4-yl)glycerol 3-phosphate + L-Glutamate + H+  (cytosol)
   Genes: WP_013191002.1 or WP_013191179.1

7. Imidazoleglycerol-phosphate dehydratase, EC 4.2.1.19
   D-erythro-1-(Imidazol-4-yl)glycerol 3-phosphate => H2O + 3-(Imidazol-4-yl)-2-oxopropyl phosphate  (cytosol)
   Genes: WP_013190438.1

8. Histidinol-phosphate transaminase, EC 2.6.1.9
   L-Glutamate + 3-(Imidazol-4-yl)-2-oxopropyl phosphate => 2-Oxoglutarate + L-Histidinol phosphate  (cytosol)
   Genes: WP_013191317.1

9. Histidinol-phosphatase, EC 3.1.3.15
   H2O + L-Histidinol phosphate => L-Histidinol + Phosphate  (cytosol)

10. Histidinol dehydrogenase, EC 1.1.1.23
   H2O + L-Histidinol + 2 NAD+ => 3 H+ + L-Histidine + 2 NADH  (cytosol)
   Genes: WP_013190405.1

Genes: WP_013191390.1, WP_013190405.1, WP_013191317.1, WP_013191002.1, WP_013191179.1, WP_013190438.1, WP_013191568.1, WP_013191625.1, WP_013192713.1

Subsystem: Histidine metabolism